Valine, leucine and isoleucine degradation in Burkholderia cenocepacia (strain HI2424)
Subsystem of Path2Models BMID000000141155, a genome-scale metabolic model of Burkholderia cenocepacia (strain HI2424). It holds 33 reactions and 67 genes.
The model assigns no subsystems; reactions are grouped by the KEGG pathway of their KEGG reaction, so a group may be only a fragment of its pathway. Arrows are two-way because the pipeline did not curate directions.

1. succinyl-CoA:acetoacetate CoA-transferase (MNXR3946_i), EC 2.8.3.5
   acetoacetate + succinyl-CoA(5-) <-> acetoacetyl-CoA(4-) + succinate(2-)  (intracellular)
   Genes: Bcen2424_1465 or Bcen2424_1466

2. Acetyl-CoA:acetyl-CoA C-acetyltransferase (MNXR341_i), EC 2.3.1.16, 2.3.1.9
   CoA + acetoacetyl-CoA(4-) <-> 2 acetyl-CoA(4-)  (intracellular)
   Genes: Bcen2424_0542 or Bcen2424_1790 or Bcen2424_1904 or Bcen2424_2772 or Bcen2424_5368 or Bcen2424_6232 or Bcen2424_6276

3. (S)-3-hydroxy-3-methylglutaryl-CoA acetoacetate-lyase (acetyl-CoA-forming) (MNXR2984_i), EC 4.1.3.4
   acetoacetate + acetyl-CoA(4-) <-> (3S)-3-hydroxy-3-methylglutaryl-CoA(5-)  (intracellular)
   Genes: Bcen2424_1692 or Bcen2424_2959 or Bcen2424_5465 or MetaCyc_GHR7_3030_MONOMER

4. (S)-3-Hydroxy-3-methylglutaryl-CoA hydro-lyase (trans-3-methylglutaconyl-CoA-forming) (MNXR31881_i), EC 4.2.1.18
   H2O + 3-methylglutaconyl-CoA <-> (3S)-3-hydroxy-3-methylglutaryl-CoA(5-)  (intracellular)
   Genes: Bcen2424_4528 or Bcen2424_5238

5. acetyl-CoA:propanoyl-CoA 2-C-acetyltransferase (MNXR342_i), EC 2.3.1.16, 2.3.1.9
   CoA + 2-methylacetoacetyl-CoA(4-) <-> acetyl-CoA(4-) + propionyl-CoA(4-)  (intracellular)
   Genes: Bcen2424_2719

6. (S)-Methylmalonate semialdehyde:NAD+ oxidoreductase (CoA-propanoylating) (MNXR3609_i), EC 1.2.1.27
   CoA + NAD(+) + (S)-methylmalonate semialdehyde <-> NADH(2-) + CO(2) + propionyl-CoA(4-)  (intracellular)
   Genes: Bcen2424_1432 or Bcen2424_4047 or Bcen2424_4314 or Bcen2424_4961

7. R07603 (MNXR60447_i), EC 1.2.4.4
   2 H(+) + (S)-3-methyl-2-oxovalerate + Thiamine diphosphate <-> CO(2) + 2-Methyl-1-hydroxybutyl-TPP  (intracellular)
   Genes: Bcen2424_1243 or Bcen2424_1244 or Bcen2424_1245 or Bcen2424_1246 or Bcen2424_1510 or Bcen2424_2135 or Bcen2424_3247

8. R07604 (MNXR60448_i), EC 1.2.4.4
   H(+) + [Dihydrolipoyllysine-residue (2-methylpropanoyl)transferase] S-(2-methylbutanoyl)dihydrolipoyllysine + Thiamine diphosphate <-> 2-Methyl-1-hydroxybutyl-TPP + Enzyme N6-(lipoyl)lysine  (intracellular)
   Genes: Bcen2424_1243 or Bcen2424_1244 or Bcen2424_1245 or Bcen2424_1246 or Bcen2424_1510 or Bcen2424_2135 or Bcen2424_3247

9. enzyme N6-(dihydrolipoyl)lysine:NAD+ oxidoreductase (MNXR60456_i), EC 1.8.1.4
   H(+) + NADH(2-) + Enzyme N6-(lipoyl)lysine <-> dihydrolipoylprotein + NAD(+)  (intracellular)
   Genes: Bcen2424_1246 or Bcen2424_1510 or Bcen2424_2135 or Bcen2424_3247 or Bcen2424_1508 or Bcen2424_1509 or Bcen2424_1243 or Bcen2424_1244 or Bcen2424_1245 or Bcen2424_1837 or Bcen2424_1838 or Bcen2424_1839 or Bcen2424_2136 or Bcen2424_2137 or Bcen2424_3245 or Bcen2424_3246

10. (S)-2-methylbutanoyl-CoA:enzyme N6-(dihydrolipoyl)lysine S-(2-methylbutanoyl)transferase (MNXR59455_i), EC 2.3.1.168
   dihydrolipoylprotein + 2-methylbutanoyl-CoA <-> CoA + [Dihydrolipoyllysine-residue (2-methylpropanoyl)transferase] S-(2-methylbutanoyl)dihydrolipoyllysine  (intracellular)
   Genes: Bcen2424_1245 or Bcen2424_1243 or Bcen2424_1244 or Bcen2424_1246 or Bcen2424_1510 or Bcen2424_2135 or Bcen2424_3247

11. 2-methylpropanoyl-CoA:enzyme N6-(dihydrolipoyl)lysine S-(2-methylpropanoyl)transferase (MNXR15106_i), EC 2.3.1.168
   dihydrolipoylprotein + isobutyryl-CoA <-> CoA + [Dihydrolipoyllysine-residue (2-methylpropanoyl)transferase] S-(2-methylpropanoyl)dihydrolipoyllysine  (intracellular)
   Genes: Bcen2424_1245

12. R07600 (MNXR60444_i), EC 1.2.4.4
   H(+) + [Dihydrolipoyllysine-residue (2-methylpropanoyl)transferase] S-(2-methylpropanoyl)dihydrolipoyllysine + Thiamine diphosphate <-> 2-Methyl-1-hydroxypropyl-TPP + Enzyme N6-(lipoyl)lysine  (intracellular)
   Genes: Bcen2424_1243 or Bcen2424_1244

13. R07599 (MNXR60443_i), EC 1.2.4.4
   2 H(+) + 3-methyl-2-oxobutanoate + Thiamine diphosphate <-> CO(2) + 2-Methyl-1-hydroxypropyl-TPP  (intracellular)
   Genes: Bcen2424_1243 or Bcen2424_1244

14. R07601 (MNXR60445_i), EC 1.2.4.4
   2 H(+) + 4-methyl-2-oxopentanoate + Thiamine diphosphate <-> CO(2) + 3-Methyl-1-hydroxybutyl-TPP  (intracellular)
   Genes: Bcen2424_1243 or Bcen2424_1244

15. R07602 (MNXR60446_i), EC 1.2.4.4
   H(+) + [Dihydrolipoyllysine-residue (2-methylpropanoyl)transferase] S-(3-methylbutanoyl)dihydrolipoyllysine + Thiamine diphosphate <-> 3-Methyl-1-hydroxybutyl-TPP + Enzyme N6-(lipoyl)lysine  (intracellular)
   Genes: Bcen2424_1243 or Bcen2424_1244

16. 3-methylbutanoyl-CoA:enzyme N6-(dihydrolipoyl)lysine S-(3-methylbutanoyl)transferase (MNXR15557_i), EC 2.3.1.168
   dihydrolipoylprotein + isovaleryl-CoA <-> CoA + [Dihydrolipoyllysine-residue (2-methylpropanoyl)transferase] S-(3-methylbutanoyl)dihydrolipoyllysine  (intracellular)
   Genes: Bcen2424_1245

17. (S)-Methylmalonate semialdehyde:NAD+ oxidoreductase (MNXR15472_i), EC 1.2.1.3
   H2O + NAD(+) + (S)-methylmalonate semialdehyde <-> 2 H(+) + NADH(2-) + methylmalonate(2-)  (intracellular)
   Genes: Bcen2424_0134 or Bcen2424_2418 or Bcen2424_3141 or Bcen2424_3783 or Bcen2424_5270 or Bcen2424_5904

18. 3-Hydroxy-2-methylpropanoate:NAD+ oxidoreductase (MNXR2960_i), EC 1.1.1.31, 1.1.1.35
   3-hydroxy-2-isobutyrate + NAD(+) <-> H(+) + NADH(2-) + (S)-methylmalonate semialdehyde  (intracellular)
   Genes: Bcen2424_1979 or Bcen2424_4046 or Bcen2424_4656 or Bcen2424_4960 or Bcen2424_5155 or MetaCyc_GHR7_4120_MONOMER or MetaCyc_GHR7_5034_MONOMER or MetaCyc_GHR7_5230_MONOMER

19. L-Alanine:3-oxopropanoate aminotransferase (MNXR6030_i), EC 2.6.1.18
   L-alanine zwitterion + (S)-methylmalonate semialdehyde <-> (S)-3-aminoisobutyric acid zwitterion + pyruvate  (intracellular)
   Genes: Bcen2424_4313

20. L-3-amino-isobutanoate:2-oxoglutarate aminotransferase (MNXR30457_i), EC 2.6.1.22
   2-oxoglutarate + (S)-3-aminoisobutyric acid zwitterion <-> L-glutamate + (S)-methylmalonate semialdehyde  (intracellular)
   Genes: MetaCyc_GHR7_5441_MONOMER

21. L-Valine:2-oxoglutarate aminotransferase (MNXR32586_i), EC 2.6.1.42, 2.6.1.6
   3-methyl-2-oxobutanoate + L-glutamate <-> L-valine zwitterion + 2-oxoglutarate  (intracellular)
   Genes: Bcen2424_2631 or Bcen2424_4643 or Bcen2424_1855 or MetaCyc_GHR7_4717_MONOMER or MetaCyc_GHR7_2701_MONOMER

22. L-Isoleucine:2-oxoglutarate aminotransferase (MNXR31743_i), EC 2.6.1.42, 2.6.1.67
   2-oxoglutarate + L-isoleucine zwitterion <-> (S)-3-methyl-2-oxovalerate + L-glutamate  (intracellular)
   Genes: Bcen2424_2631 or Bcen2424_4643 or MetaCyc_GHR7_4717_MONOMER or MetaCyc_GHR7_2701_MONOMER

23. L-Isoleucine:oxygen oxidoreductase (deaminating) (MNXR5949_i), EC 1.4.3.2
   H2O + L-isoleucine zwitterion + dioxygen <-> NH4(+) + hydrogen peroxide + (S)-3-methyl-2-oxovalerate  (intracellular)
   Genes: Bcen2424_2631 or Bcen2424_4643

24. L-leucine:NAD+ oxidoreductase (deaminating) (MNXR5732_i), EC 1.4.1.9
   H(+) + NADH(2-) + NH4(+) + 4-methyl-2-oxopentanoate <-> L-leucine zwitterion + H2O + NAD(+)  (intracellular)
   Genes: Bcen2424_2631 or Bcen2424_4643

25. L-Leucine:2-oxoglutarate aminotransferase (MNXR31792_i), EC 2.6.1.42, 2.6.1.6, 2.6.1.67
   4-methyl-2-oxopentanoate + L-glutamate <-> L-leucine zwitterion + 2-oxoglutarate  (intracellular)
   Genes: Bcen2424_2631 or Bcen2424_4643 or MetaCyc_GHR7_4717_MONOMER or MetaCyc_GHR7_2701_MONOMER

26. L-Valine:NAD+ oxidoreductase(deaminating) (MNXR14818_i), EC 1.4.1.23, 1.4.1.9
   H(+) + NADH(2-) + NH4(+) + 3-methyl-2-oxobutanoate <-> L-valine zwitterion + H2O + NAD(+)  (intracellular)
   Genes: Bcen2424_1855 or Bcen2424_2631 or Bcen2424_4643

27. 3-Methylcrotonoyl-CoA:carbon-dioxide ligase (ADP-forming) (MNXR35990_i), EC 6.4.1.4
   H(+) + ADP + phosphate + 3-methylglutaconyl-CoA <-> ATP + 3-methylbut-2-enoyl-CoA + bicarbonate  (intracellular)
   Genes: Bcen2424_5237 or Bcen2424_5239

28. 3-Hydroxyisopentyl-CoA hydro-lyase (MNXR5605_i), EC 4.2.1.17
   H2O + 3-methylbut-2-enoyl-CoA <-> 3-hydroxyisovaleryl-CoA  (intracellular)
   Genes: Bcen2424_0176 or Bcen2424_0544 or Bcen2424_2911

29. 3-methylbutanoyl-CoA:(acceptor) 2,3-oxidoreductase (MNXR54968_i), EC 1.3.8.4, 1.3.8.7, 1.3.99.10, 1.3.99.3
   H(+) + isovaleryl-CoA + FAD <-> H(+) + FADH2 + 3-methylbut-2-enoyl-CoA  (intracellular)
   Genes: Bcen2424_5240 or Bcen2424_4213 or Bcen2424_5844 or Bcen2424_6016 or Bcen2424_6174

30. (2S,3S)-3-Hydroxy-2-methylbutanoyl-CoA hydro-liase (MNXR1873_i), EC 4.2.1.17
   H2O + 2-methylbut-2-enoyl-CoA <-> (2S,3S)-3-hydroxy-2-methylbutanoyl-CoA(4-)  (intracellular)
   Genes: Bcen2424_0176 or Bcen2424_0544 or Bcen2424_2911

31. (S)-3-Hydroxyisobutyryl-CoA hydro-lyase (MNXR32870_i), EC 4.2.1.17
   H2O + methacrylyl-CoA <-> (S)-3-hydroxyisobutyryl-CoA  (intracellular)
   Genes: Bcen2424_0176 or Bcen2424_0544 or Bcen2424_2911

32. 2-methylpropanoyl-CoA:(acceptor) 2,3-oxidoreductase (MNXR59384_i), EC 1.3.8.1, 1.3.8.7, 1.3.99.-, 1.3.99.12
   AH2 + methacrylyl-CoA <-> isobutyryl-CoA + an oxidized electron acceptor  (intracellular)
   Genes: Bcen2424_4213 or Bcen2424_5844 or Bcen2424_6016 or Bcen2424_6174

33. (S)-2-methylbutanoyl-CoA:acceptor 2,3-oxidoreductase (MNXR57763_i), EC 1.3.8.1, 1.3.8.7, 1.3.99.12, 1.3.99.2, 1.3.99.3
   AH2 + 2-methylbut-2-enoyl-CoA <-> 2-methylbutanoyl-CoA + an oxidized electron acceptor  (intracellular)
   Genes: Bcen2424_4213 or Bcen2424_5844 or Bcen2424_6016 or Bcen2424_6174

Genes: Bcen2424_1246, Bcen2424_1510, Bcen2424_2135, Bcen2424_3247, Bcen2424_1508, Bcen2424_1509, Bcen2424_1243, Bcen2424_1244, Bcen2424_1245, Bcen2424_1837, Bcen2424_1838, Bcen2424_1839, Bcen2424_2136, Bcen2424_2137, Bcen2424_3245, Bcen2424_3246, Bcen2424_0542, Bcen2424_1790, Bcen2424_1904, Bcen2424_2772, Bcen2424_5368, Bcen2424_6232, Bcen2424_6276, Bcen2424_1692, Bcen2424_2959, Bcen2424_5465, MetaCyc_GHR7_3030_MONOMER, Bcen2424_1465, Bcen2424_1466, Bcen2424_4528, Bcen2424_5238, Bcen2424_5237, Bcen2424_5239, Bcen2424_0176, Bcen2424_0544, Bcen2424_2911, Bcen2424_5240, Bcen2424_4213, Bcen2424_5844, Bcen2424_6016, Bcen2424_6174, Bcen2424_2631, Bcen2424_4643, Bcen2424_1855, MetaCyc_GHR7_4717_MONOMER, MetaCyc_GHR7_2701_MONOMER, Bcen2424_2719, Bcen2424_0134, Bcen2424_2418, Bcen2424_3141, Bcen2424_3783, Bcen2424_5270, Bcen2424_5904, Bcen2424_1432, Bcen2424_4047, Bcen2424_4314, Bcen2424_4961, Bcen2424_1979, Bcen2424_4046, Bcen2424_4656, Bcen2424_4960, Bcen2424_5155, MetaCyc_GHR7_4120_MONOMER, MetaCyc_GHR7_5034_MONOMER, MetaCyc_GHR7_5230_MONOMER, Bcen2424_4313, MetaCyc_GHR7_5441_MONOMER